Pathway: Biosynthesis of secondary metabolites - Campylobacter jejuni subsp. jejuni 81-176 (part 2 of 2)
KEGG pathway cjj01110
Organism: Campylobacter jejuni subsp. jejuni 81-176 (Prokaryotes > Bacteria > Campylobacterota > Campylobacter)
The steps and any description are KEGG's general ones. This genome's genes are matched to them by orthology.

[Further reactions]
  Prephenate <=> Phenylpyruvate. Prephenate <=> Phenylpyruvate + H2O + CO2 (R01373, EC 4.2.1.51). Catalysed by chorismate mutase / prephenate dehydratase: pheA.
  Phenylpyruvate <=> L-Phenylalanine. L-Phenylalanine + 2-Oxoglutarate <=> Phenylpyruvate + L-Glutamate (R00694, EC 2.6.1.1, 2.6.1.9). Catalysed by aspartate aminotransferase: aspC (CJJ81176_0783); histidinol-phosphate aminotransferase: hisC.
  L-Arogenate <=> L-Phenylalanine. L-Arogenate <=> L-Phenylalanine + H2O + CO2 (R00691, EC 4.2.1.51). Catalysed by chorismate mutase / prephenate dehydratase: pheA.
  trans,trans-Farnesyl diphosphate <=> di-trans,poly-cis-Undecaprenyl diphosphate. trans,trans-Farnesyl diphosphate + 8 Isopentenyl diphosphate <=> di-trans,poly-cis-Undecaprenyl diphosphate + 8 Diphosphate (R06447, EC 2.5.1.31). Catalysed by undecaprenyl diphosphate synthase: uppS (CJJ81176_0841).
  trans,trans-Farnesyl diphosphate <=> all-trans-Octaprenyl diphosphate. trans,trans-Farnesyl diphosphate + 5 Isopentenyl diphosphate <=> all-trans-Octaprenyl diphosphate + 5 Diphosphate (R09248, EC 2.5.1.90). Catalysed by octaprenyl-diphosphate synthase: CJJ81176_0566.
  Acyl-carrier protein + Malonyl-CoA <=> Malonyl-[acyl-carrier protein]. Malonyl-CoA + Acyl-carrier protein <=> CoA + Malonyl-[acyl-carrier protein] (R01626, EC 2.3.1.39). Catalysed by [acyl-carrier-protein] S-malonyltransferase: fabD (CJJ81176_0151).
  Acetyl-CoA <=> Malonyl-CoA. ATP + Acetyl-CoA + HCO3- <=> ADP + Orthophosphate + Malonyl-CoA (R00742, EC 6.4.1.2). Catalysed by acetyl-CoA carboxylase, biotin carboxylase subunit: accC-2 (CJJ81176_1307); acetyl-CoA carboxylase carboxyl transferase subunit alpha: accA (CJJ81176_0470); acetyl-CoA carboxylase carboxyl transferase subunit beta: accD (CJJ81176_0162); acetyl-CoA carboxylase biotin carboxyl carrier protein: accB (CJJ81176_1308).
  Acetate <=> Acetyl-CoA. ATP + Acetate + CoA <=> AMP + Diphosphate + Acetyl-CoA (R00235, EC 6.2.1.1). Catalysed by acetyl-CoA synthetase: acs (CJJ81176_1522).
  Malonyl-CoA <=> Dodecanoyl-[acyl-carrier protein]. Malonyl-CoA + Acetyl-CoA <=> Dodecanoyl-[acyl-carrier protein] (R11671). Catalysed by 3-oxoacyl-[acyl-carrier protein] reductase: fabG (CJJ81176_0461); enoyl-[acyl-carrier protein] reductase I: fabI (CJJ81176_1399); [acyl-carrier-protein] S-malonyltransferase: fabD.
  L-Aspartate <=> Oxaloacetate. L-Aspartate + 2-Oxoglutarate <=> Oxaloacetate + L-Glutamate (R00355, EC 2.6.1.1). Catalysed by aspartate aminotransferase: aspC.
  Oxaloacetate <=> Phosphoenolpyruvate. ATP + Oxaloacetate <=> ADP + Phosphoenolpyruvate + CO2 (R00341, EC 4.1.1.49). Catalysed by phosphoenolpyruvate carboxykinase (ATP): pckA (CJJ81176_0939).
  Pyruvate <=> Phosphoenolpyruvate. ATP + Pyruvate <=> ADP + Phosphoenolpyruvate (R00200, EC 2.7.1.40). Catalysed by pyruvate kinase: pyk (CJJ81176_0415).
  Pyruvate <=> Acetyl-CoA. 2 Reduced ferredoxin + Acetyl-CoA + CO2 + 2 H+ <=> 2 Oxidized ferredoxin + Pyruvate + CoA (R01196, EC 1.2.7.1, 1.2.7.11). Catalysed by 2-oxoglutarate/2-oxoacid ferredoxin oxidoreductase subunit alpha: oorA (CJJ81176_0561); 2-oxoglutarate/2-oxoacid ferredoxin oxidoreductase subunit beta: oorB (CJJ81176_0562); pyruvate-ferredoxin/flavodoxin oxidoreductase: CJJ81176_1469.
  4-Coumarate <=> 4-Hydroxystyrene. 4-Coumarate <=> 4-Hydroxystyrene + CO2 (R02952, EC 4.1.1.102). Catalysed by flavin prenyltransferase: CJJ81176_0789.
  L-Tyrosine <=> 3-(4-Hydroxyphenyl)pyruvate. L-Tyrosine + 2-Oxoglutarate <=> 3-(4-Hydroxyphenyl)pyruvate + L-Glutamate (R00734, EC 2.6.1.1, 2.6.1.9). Catalysed by aspartate aminotransferase: aspC; histidinol-phosphate aminotransferase: hisC.
  Dimethylallyl diphosphate <=> tRNA containing 6-isopentenyladenosine. Dimethylallyl diphosphate + tRNA adenine <=> Diphosphate + tRNA containing 6-isopentenyladenosine (R01122, EC 2.5.1.75). Catalysed by tRNA dimethylallyltransferase: miaA (CJJ81176_0201).
  Dimethylallyl diphosphate <=> 1-Hydroxy-2-methyl-2-butenyl 4-diphosphate. Dimethylallyl diphosphate + 2 Oxidized ferredoxin + H2O <=> 1-Hydroxy-2-methyl-2-butenyl 4-diphosphate + 2 Reduced ferredoxin + 2 H+ (R08210, EC 1.17.7.4). Catalysed by 4-hydroxy-3-methylbut-2-en-1-yl diphosphate reductase: ispH.
  Chorismate <=> 3-[(1-Carboxyvinyl)oxy]benzoate. Chorismate <=> 3-[(1-Carboxyvinyl)oxy]benzoate + H2O (R10666, EC 4.2.1.151). Catalysed by chorismate dehydratase: CJJ81176_1302.
  3-[(1-Carboxyvinyl)oxy]benzoate <=> 6-Amino-6-deoxyfutalosine. S-Adenosyl-L-methionine + 3-[(1-Carboxyvinyl)oxy]benzoate + H2O <=> 6-Amino-6-deoxyfutalosine + L-Methionine + HCO3- (R10667, EC 2.5.1.120). Catalysed by aminodeoxyfutalosine synthase: CJJ81176_1370.
  6-Amino-6-deoxyfutalosine <=> Dehypoxanthine futalosine. 6-Amino-6-deoxyfutalosine + H2O <=> Dehypoxanthine futalosine + Adenine (R10668, EC 3.2.2.30). Catalysed by adenosylhomocysteine/aminodeoxyfutalosine nucleosidase: mtnA (CJJ81176_0152).
  Dehypoxanthine futalosine <=> Cyclic dehypoxanthine futalosine. Dehypoxanthine futalosine + S-Adenosyl-L-methionine <=> Cyclic dehypoxanthine futalosine + 5'-Deoxyadenosine + L-Methionine (R08588, EC 1.21.98.1). Catalysed by cyclic dehypoxanthinyl futalosine synthase: CJJ81176_0487.
  Cyclic dehypoxanthine futalosine <=> 1,4-Dihydroxy-6-naphthoate. Cyclic dehypoxanthine futalosine <=> 1,4-Dihydroxy-6-naphthoate + Glycerone (R08589, EC 4.1.99.29). Catalysed by 5,8-dihydroxy-2-naphthoate synthase: CJJ81176_1670.
  6-Amino-6-deoxyfutalosine <=> Futalosine. 6-Amino-6-deoxyfutalosine + H2O <=> Futalosine + Ammonia (R10695, EC 3.5.4.40). Catalysed by aminodeoxyfutalosine deaminase: CJJ81176_0105.
  2-Oxoglutarate <=> Succinyl-CoA. 2 Reduced ferredoxin + Succinyl-CoA + CO2 + 2 H+ <=> 2 Oxidized ferredoxin + 2-Oxoglutarate + CoA (R01197, EC 1.2.7.11, 1.2.7.3). Catalysed by 2-oxoglutarate/2-oxoacid ferredoxin oxidoreductase subunit alpha: oorA; 2-oxoglutarate/2-oxoacid ferredoxin oxidoreductase subunit beta: oorB; 2-oxoglutarate ferredoxin oxidoreductase subunit delta: oorD (CJJ81176_0560); 2-oxoglutarate ferredoxin oxidoreductase subunit gamma: oorC (CJJ81176_0563).
  L-Glutamate <=> 2-Oxoglutarate. 2 L-Glutamate + NADP+ <=> L-Glutamine + 2-Oxoglutarate + NADPH + H+ (R00114, EC 1.4.1.13). Catalysed by glutamate synthase (NADPH) large chain: gltB (CJJ81176_0033); glutamate synthase (NADPH) small chain: gltD (CJJ81176_0035).
  L-Glutamate <=> L-Glutamyl 5-phosphate. ATP + L-Glutamate <=> ADP + L-Glutamyl 5-phosphate (R00239, EC 2.7.2.11). Catalysed by glutamate 5-kinase: proB (CJJ81176_0132).
  L-Glutamate <=> N-Acetyl-L-glutamate. Acetyl-CoA + L-Glutamate <=> CoA + N-Acetyl-L-glutamate (R00259, EC 2.3.1.1). Catalysed by N-acetylglutamate synthase: CJJ81176_0250.
  N-Acetyl-L-glutamate <=> N-Acetyl-L-glutamate 5-phosphate. ATP + N-Acetyl-L-glutamate <=> ADP + N-Acetyl-L-glutamate 5-phosphate (R02649, EC 2.7.2.8). Catalysed by acetylglutamate kinase: argB (CJJ81176_0251).
  Uroporphyrinogen I <=> Coproporphyrinogen I. Uroporphyrinogen I <=> Coproporphyrinogen I + 4 CO2 (R04972, EC 4.1.1.37). Catalysed by uroporphyrinogen decarboxylase: hemE.
  Heme <=> Biliverdin-IX-delta. Heme + 3 Reduced acceptor + 3 Oxygen <=> Biliverdin-IX-delta + CO + Fe2+ + 3 Acceptor + 3 H2O (R11816, EC 1.14.99.58). Catalysed by heme oxygenase (biliverdin-IX-beta and delta-forming): CJJ81176_1600.
  3-Phospho-D-glycerate <=> 3-Phospho-D-glyceroyl phosphate. ATP + 3-Phospho-D-glycerate <=> ADP + 3-Phospho-D-glyceroyl phosphate (R01512, EC 2.7.2.3). Catalysed by phosphoglycerate kinase: pgk (CJJ81176_1401).
  3-Phospho-D-glycerate <=> 3-Phosphonooxypyruvate. 3-Phospho-D-glycerate + NAD+ <=> 3-Phosphonooxypyruvate + NADH + H+ (R01513, EC 1.1.1.95). Catalysed by D-3-phosphoglycerate dehydrogenase / 2-oxoglutarate reductase: serA (CJJ81176_0900).
  L-Serine <=> Pyruvate. L-Serine <=> Pyruvate + Ammonia (R00220, EC 4.3.1.17, 4.3.1.19). Catalysed by L-serine dehydratase: sdaA (CJJ81176_1615); threonine dehydratase: ilvA (CJJ81176_0845).
  L-Serine <=> O-Phospho-L-serine. O-Phospho-L-serine + H2O <=> L-Serine + Orthophosphate (R00582, EC 3.1.3.3). Catalysed by phosphoserine phosphatase: serB (CJJ81176_0308).
  O-Phospho-L-serine <=> 3-Phosphonooxypyruvate. O-Phospho-L-serine + 2-Oxoglutarate <=> 3-Phosphonooxypyruvate + L-Glutamate (R04173, EC 2.6.1.52). Catalysed by phosphoserine aminotransferase: serC (CJJ81176_0348).
  L-Cystathionine <=> L-Homocysteine. L-Cystathionine + H2O <=> L-Homocysteine + Ammonia + Pyruvate (R01286, EC 4.4.1.13). Catalysed by cysteine-S-conjugate beta-lyase: metC (CJJ81176_1392).
  2-(2'-Methylthio)ethylmalic acid <=> 3-(2'-Methylthio)ethylmalic acid (R08620, EC 4.2.1.170). Catalysed by 3-isopropylmalate/(R)-2-methylmalate dehydratase large subunit: leuC.
  2-Oxo-5-methylthiopentanoic acid <=> Homomethionine. 2-Oxo-5-methylthiopentanoic acid + L-Amino acid <=> Homomethionine + 2-Oxo acid (R08622, EC 2.6.1.-). Catalysed by branched-chain amino acid aminotransferase: ilvE.
  L-Homocysteine <=> L-Methionine. 5-Methyltetrahydropteroyltri-L-glutamate + L-Homocysteine <=> Tetrahydropteroyltri-L-glutamate + L-Methionine (R04405, EC 2.1.1.14). Catalysed by 5-methyltetrahydropteroyltriglutamate--homocysteine methyltransferase: metE (CJJ81176_1216).
  2-Phospho-D-glycerate <=> Phosphoenolpyruvate. 2-Phospho-D-glycerate <=> Phosphoenolpyruvate + H2O (R00658, EC 4.2.1.11). Catalysed by enolase 1/2/3: eno (CJJ81176_1668).
  2-Phospho-D-glycerate <=> 3-Phospho-D-glycerate (R01518, EC 5.4.2.12). Catalysed by 2,3-bisphosphoglycerate-independent phosphoglycerate mutase: pgm (CJJ81176_0460).
  Ammonia <=> L-Glutamine. L-Glutamine + H2O <=> L-Glutamate + Ammonia (R00256, EC 3.5.1.2, 6.3.5.5). Catalysed by carbamoyl-phosphate synthase large subunit: carB; carbamoyl-phosphate synthase small subunit: carA; phosphoribosylformylglycinamidine synthase subunit PurQ / glutaminase: purQ (CJJ81176_0542).
  L-Proline <=> (S)-1-Pyrroline-5-carboxylate. L-Proline + NAD+ <=> (S)-1-Pyrroline-5-carboxylate + NADH + H+ (R01248, EC 1.5.1.2). Catalysed by pyrroline-5-carboxylate reductase: proC (CJJ81176_1094).
  L-Proline <=> (S)-1-Pyrroline-5-carboxylate. L-Proline + NADP+ <=> (S)-1-Pyrroline-5-carboxylate + NADPH + H+ (R01251, EC 1.5.1.2). Catalysed by pyrroline-5-carboxylate reductase: proC.
  L-Proline <=> (S)-1-Pyrroline-5-carboxylate. L-Proline + Quinone <=> (S)-1-Pyrroline-5-carboxylate + Hydroquinone (R01253, EC 1.5.5.2). Catalysed by RHH-type transcriptional regulator, proline utilization regulon repressor / proline dehydrogenase / delta 1-pyrroline-5-carboxylate dehydrogenase: CJJ81176_1495.
  CDP-diacylglycerol <=> Phosphatidylserine. CDP-diacylglycerol + L-Serine <=> CMP + Phosphatidylserine (R01800, EC 2.7.8.8). Catalysed by CDP-diacylglycerol---serine O-phosphatidyltransferase: pssA (CJJ81176_1132).
  Phosphatidylserine <=> Phosphatidylethanolamine. Phosphatidylserine <=> Phosphatidylethanolamine + CO2 (R02055, EC 4.1.1.65). Catalysed by phosphatidylserine decarboxylase: psd (CJJ81176_0863), CJJ81176_1133.
  Phosphatidate <=> CDP-diacylglycerol. CTP + Phosphatidate <=> Diphosphate + CDP-diacylglycerol (R01799, EC 2.7.7.41). Catalysed by phosphatidate cytidylyltransferase: cdsA (CJJ81176_1346).
  Phosphatidate <=> 1-Acyl-sn-glycerol 3-phosphate. Phosphatidate + CoA <=> 1-Acyl-sn-glycerol 3-phosphate + Acyl-CoA (R02241, EC 2.3.1.51). Catalysed by 1-acyl-sn-glycerol-3-phosphate acyltransferase: CJJ81176_0544.
  1,2-Diacyl-sn-glycerol <=> Phosphatidate. ATP + 1,2-Diacyl-sn-glycerol <=> ADP + Phosphatidate (R02240, EC 2.7.1.107). Catalysed by diacylglycerol kinase (ATP): dgkA (CJJ81176_0284).
  Phosphatidylcholine <=> (9Z,12Z,15Z)-Octadecatrienoic acid. Phosphatidylcholine + H2O <=> 1-Acyl-sn-glycero-3-phosphocholine + (9Z,12Z,15Z)-Octadecatrienoic acid (R07859, EC 3.1.1.4). Catalysed by phospholipase A1/A2: pldA (CJJ81176_1350).
  Phosphatidylcholine <=> (9Z,12Z,15Z)-Octadecatrienoic acid. Phosphatidylcholine + H2O <=> 2-Acyl-sn-glycero-3-phosphocholine + (9Z,12Z,15Z)-Octadecatrienoic acid (R07860, EC 3.1.1.32). Catalysed by phospholipase A1/A2: pldA.
  ADP <=> ATP. ATP + NDP <=> ADP + Nucleoside triphosphate (R00331, EC 2.7.4.6). Catalysed by nucleoside-diphosphate kinase: ndk (CJJ81176_0354).
  L-Glutamate 5-semialdehyde <=> L-Glutamyl 5-phosphate. L-Glutamate 5-semialdehyde + Orthophosphate + NADP+ <=> L-Glutamyl 5-phosphate + NADPH + H+ (R03313, EC 1.2.1.41). Catalysed by glutamate-5-semialdehyde dehydrogenase: proA (CJJ81176_0583).
  N-Acetyl-L-glutamate 5-semialdehyde <=> N-Acetyl-L-glutamate 5-phosphate. N-Acetyl-L-glutamate 5-semialdehyde + Orthophosphate + NADP+ <=> N-Acetyl-L-glutamate 5-phosphate + NADPH + H+ (R03443, EC 1.2.1.38). Catalysed by N-acetyl-gamma-glutamyl-phosphate reductase: argC (CJJ81176_0249).
  sn-Glycerol 3-phosphate <=> Glycerone phosphate. sn-Glycerol 3-phosphate + NAD+ <=> Glycerone phosphate + NADH + H+ (R00842, EC 1.1.1.94). Catalysed by glycerol-3-phosphate dehydrogenase (NAD(P)+): gpsA (CJJ81176_1211).
  sn-Glycerol 3-phosphate <=> Glycerone phosphate. sn-Glycerol 3-phosphate + NADP+ <=> Glycerone phosphate + NADPH + H+ (R00844, EC 1.1.1.94). Catalysed by glycerol-3-phosphate dehydrogenase (NAD(P)+): gpsA.
  sn-Glycerol 3-phosphate <=> 1-Acyl-sn-glycerol 3-phosphate. Acyl phosphate + sn-Glycerol 3-phosphate <=> 1-Acyl-sn-glycerol 3-phosphate + Orthophosphate (R12241, EC 2.3.1.275). Catalysed by acyl phosphate:glycerol-3-phosphate acyltransferase: CJJ81176_0381.
  D-Ribulose 5-phosphate <=> D-Xylulose 5-phosphate (R01529, EC 5.1.3.1). Catalysed by ribulose-phosphate 3-epimerase: rpe (CJJ81176_0476).
  2-Polyprenyl-6-methoxy-1,4-benzoquinone <=> 2-Polyprenyl-3-methyl-6-methoxy-1,4-benzoquinone. 2-Polyprenyl-6-methoxy-1,4-benzoquinone + S-Adenosyl-L-methionine <=> 2-Polyprenyl-3-methyl-6-methoxy-1,4-benzoquinone + S-Adenosyl-L-homocysteine (R08774). Catalysed by demethylmenaquinone methyltransferase / 2-methoxy-6-polyprenyl-1,4-benzoquinol methylase: ubiE.
  D-Fructose 1,6-bisphosphate <=> Glycerone phosphate + D-Glyceraldehyde 3-phosphate (R01068, EC 4.1.2.13). Catalysed by fructose-bisphosphate aldolase, class II: fbaA (CJJ81176_0625).
  D-Glyceraldehyde 3-phosphate <=> Glycerone phosphate (R01015, EC 5.3.1.1). Catalysed by triosephosphate isomerase (TIM): tpiA (CJJ81176_1400).
  D-Glyceraldehyde 3-phosphate <=> 3-Phospho-D-glyceroyl phosphate. D-Glyceraldehyde 3-phosphate + Orthophosphate + NAD+ <=> 3-Phospho-D-glyceroyl phosphate + NADH + H+ (R01061, EC 1.2.1.12). Catalysed by glyceraldehyde 3-phosphate dehydrogenase (phosphorylating): gapA (CJJ81176_1402).
  D-Glyceraldehyde 3-phosphate + D-Fructose 6-phosphate <=> D-Erythrose 4-phosphate + D-Xylulose 5-phosphate. D-Fructose 6-phosphate + D-Glyceraldehyde 3-phosphate <=> D-Erythrose 4-phosphate + D-Xylulose 5-phosphate (R01067, EC 2.2.1.1). Catalysed by transketolase: tkt (CJJ81176_1636).
  D-Glyceraldehyde 3-phosphate + Sedoheptulose 7-phosphate <=> D-Xylulose 5-phosphate + D-Ribose 5-phosphate. Sedoheptulose 7-phosphate + D-Glyceraldehyde 3-phosphate <=> D-Ribose 5-phosphate + D-Xylulose 5-phosphate (R01641, EC 2.2.1.1). Catalysed by transketolase: tkt.
  D-Ribose 5-phosphate <=> 5-Phospho-alpha-D-ribose 1-diphosphate. ATP + D-Ribose 5-phosphate <=> AMP + 5-Phospho-alpha-D-ribose 1-diphosphate (R01049, EC 2.7.6.1). Catalysed by ribose-phosphate pyrophosphokinase: prsA (CJJ81176_0925).
  D-Ribose 5-phosphate <=> D-Ribulose 5-phosphate (R01056, EC 5.3.1.6). Catalysed by ribose 5-phosphate isomerase B: rpiB (CJJ81176_0932).
  D-Glyceraldehyde 3-phosphate + Sedoheptulose 7-phosphate <=> D-Erythrose 4-phosphate + D-Fructose 6-phosphate. Sedoheptulose 7-phosphate + D-Glyceraldehyde 3-phosphate <=> D-Erythrose 4-phosphate + D-Fructose 6-phosphate (R08575, EC 2.2.1.2). Catalysed by transaldolase: tal (CJJ81176_0307).
  D-Fructose 6-phosphate <=> D-Fructose 1,6-bisphosphate. D-Fructose 1,6-bisphosphate + H2O <=> D-Fructose 6-phosphate + Orthophosphate (R00762, EC 3.1.3.11). Catalysed by fructose-1,6-bisphosphatase I: fbp (CJJ81176_0857).
  Indole <=> L-Tryptophan. L-Serine + Indole <=> L-Tryptophan + H2O (R00674, EC 4.2.1.20). Catalysed by tryptophan synthase alpha chain: trpA; tryptophan synthase beta chain: trpB.
  L-Arginine <=> Agmatine. L-Arginine <=> Agmatine + CO2 (R00566, EC 4.1.1.19). Catalysed by arginine decarboxylase: speA (CJJ81176_0785).
  Agmatine <=> N-Carbamoylputrescine. Agmatine + H2O <=> N-Carbamoylputrescine + Ammonia (R01416, EC 3.5.3.12). Catalysed by agmatine deiminase: CJJ81176_0973.
  Agmatine <=> N1-[(S)-3-amino-3-carboxypropyl]agmatine. N1-[(S)-3-amino-3-carboxypropyl]agmatine + NADP+ + H2O <=> Agmatine + L-Aspartate 4-semialdehyde + NADPH + H+ (R13291, EC 1.5.1.55). Catalysed by carboxyaminopropylagmatine dehydrogenase: CJJ81176_0208.
  N1-[(S)-3-amino-3-carboxypropyl]agmatine <=> N1-(3-Aminopropyl)agmatine. N1-[(S)-3-amino-3-carboxypropyl]agmatine <=> N1-(3-Aminopropyl)agmatine + CO2 (R13284, EC 4.1.1.127). Catalysed by carboxyaminopropylagmatine decarboxylase: nspC (CJJ81176_1507).
  Prephenate <=> 3-(4-Hydroxyphenyl)pyruvate. Prephenate + NAD+ <=> 3-(4-Hydroxyphenyl)pyruvate + CO2 + NADH + H+ (R01728, EC 1.3.1.12). Catalysed by prephenate dehydrogenase: tyrA (CJJ81176_0165).
  Isocitrate <=> Oxalosuccinate. Isocitrate + NADP+ <=> Oxalosuccinate + NADPH + H+ (R01899, EC 1.1.1.42). Catalysed by isocitrate dehydrogenase: icd (CJJ81176_0556).
  Oxalosuccinate <=> 2-Oxoglutarate. Oxalosuccinate <=> 2-Oxoglutarate + CO2 (R00268, EC 1.1.1.42). Catalysed by isocitrate dehydrogenase: icd.
  (S)-Malate <=> Oxaloacetate. (S)-Malate + Quinone <=> Oxaloacetate + Hydroquinone (R00361, EC 1.1.5.4). Catalysed by malate dehydrogenase (quinone): CJJ81176_0416.
  (S)-Malate <=> Fumarate. (S)-Malate <=> Fumarate + H2O (R01082, EC 4.2.1.2). Catalysed by fumarate hydratase, class II: fumC (CJJ81176_1366).
  D-Glucose 1-phosphate <=> alpha-D-Glucose 6-phosphate (R00959, EC 5.4.2.2). Catalysed by phosphomannomutase / phosphoglucomutase: algC.
  alpha-D-Glucose 6-phosphate <=> beta-D-Glucose 6-phosphate (R02739, EC 5.3.1.9). Catalysed by glucose-6-phosphate isomerase: pgi (CJJ81176_1520).
  alpha-D-Glucose 6-phosphate <=> beta-D-Fructose 6-phosphate (R02740, EC 5.3.1.9). Catalysed by glucose-6-phosphate isomerase: pgi.
  alpha-D-Glucose 6-phosphate <=> D-Fructose 6-phosphate (R13199, EC 5.3.1.9). Catalysed by glucose-6-phosphate isomerase: pgi.
  D-Glucose 1-phosphate <=> D-Glucose 6-phosphate (R08639, EC 5.4.2.2). Catalysed by phosphomannomutase / phosphoglucomutase: algC.
  D-Glucose 6-phosphate <=> D-Fructose 6-phosphate (R00771, EC 5.3.1.9). Catalysed by glucose-6-phosphate isomerase: pgi.
  1D-myo-Inositol 3-phosphate <=> myo-Inositol. 1D-myo-Inositol 3-phosphate + H2O <=> myo-Inositol + Orthophosphate (R01187, EC 3.1.3.25). Catalysed by myo-inositol-1(or 4)-monophosphatase: CJJ81176_0163.
  L-Homoserine <=> O-Succinyl-L-homoserine. Succinyl-CoA + L-Homoserine <=> CoA + O-Succinyl-L-homoserine (R01777, EC 2.3.1.46). Catalysed by homoserine O-succinyltransferase/O-acetyltransferase: metA (CJJ81176_0022).
  Succinate <=> Succinyl-CoA. ATP + Succinate + CoA <=> ADP + Orthophosphate + Succinyl-CoA (R00405, EC 6.2.1.5). Catalysed by succinyl-CoA synthetase alpha subunit: sucD (CJJ81176_0559); succinyl-CoA synthetase beta subunit: sucC (CJJ81176_0558).
  Succinate <=> Fumarate. Quinone + Succinate <=> Hydroquinone + Fumarate (R02164, EC 1.3.5.1). Catalysed by succinate dehydrogenase flavoprotein subunit: frdA (CJJ81176_0433); succinate dehydrogenase iron-sulfur subunit: sdhB (CJJ81176_0464); succinate dehydrogenase cytochrome b subunit: sdhC (CJJ81176_0465); succinate dehydrogenase iron-sulfur subunit: frdB (CJJ81176_0434); succinate dehydrogenase subunit C: frdC (CJJ81176_0432).
  L-Threonine <=> 2-Oxobutanoate. L-Threonine <=> 2-Oxobutanoate + Ammonia (R00996, EC 4.3.1.19). Catalysed by threonine dehydratase: ilvA.
  Fe-coproporphyrin III <=> Coproporphyrin III. Fe-coproporphyrin III + 2 H+ <=> Coproporphyrin III + Fe2+ (R11329, EC 4.99.1.9). Catalysed by protoporphyrin/coproporphyrin ferrochelatase: hemH.
  Aminofructose 6-phosphate <=> Iminoerythrose 4-phosphate. Aminofructose 6-phosphate + D-Ribose 5-phosphate <=> Iminoerythrose 4-phosphate + Sedoheptulose 7-phosphate (R06590, EC 2.2.1.1). Catalysed by transketolase: tkt.
  AMP <=> ADP. ATP + AMP <=> 2 ADP (R00127, EC 2.7.4.3). Catalysed by adenylate kinase: adk (CJJ81176_0667).
  IMP <=> 1-(5'-Phosphoribosyl)-5-formamido-4-imidazolecarboxamide. IMP + H2O <=> 1-(5'-Phosphoribosyl)-5-formamido-4-imidazolecarboxamide (R01127, EC 3.5.4.10). Catalysed by phosphoribosylaminoimidazolecarboxamide formyltransferase / IMP cyclohydrolase: purH (CJJ81176_0976).
  IMP <=> Xanthosine 5'-phosphate. IMP + NAD+ + H2O <=> Xanthosine 5'-phosphate + NADH + H+ (R01130, EC 1.1.1.205). Catalysed by IMP dehydrogenase: guaB (CJJ81176_1078).
  Xanthosine 5'-phosphate <=> Xanthine. Xanthosine 5'-phosphate + Diphosphate <=> Xanthine + 5-Phospho-alpha-D-ribose 1-diphosphate (R02142, EC 2.4.2.22). Catalysed by xanthine phosphoribosyltransferase: CJJ81176_1373.
  Xanthosine 5'-phosphate <=> Xanthosine. Xanthosine 5'-phosphate + H2O <=> Xanthosine + Orthophosphate (R02719, EC 3.1.3.5). Catalysed by 5'/3'-nucleotidase: surE (CJJ81176_0317).
  L-Asparagine <=> L-Aspartate. L-Asparagine + H2O <=> L-Aspartate + Ammonia (R00485, EC 3.5.1.1). Catalysed by L-asparaginase: ansA (CJJ81176_0056).
  Sulfate <=> Adenylyl sulfate. ATP + Sulfate <=> Diphosphate + Adenylyl sulfate (R00529, EC 2.7.7.4). Catalysed by sulfate adenylyltransferase: CJJ81176_1596.
  (S)-Lactate <=> Pyruvate. (S)-Lactate + NAD+ <=> Pyruvate + NADH + H+ (R00703, EC 1.1.1.27). Catalysed by L-lactate dehydrogenase: ldh (CJJ81176_1182).
  Ethanol <=> Acetaldehyde. Ethanol + NADP+ <=> Acetaldehyde + NADPH + H+ (R00746, EC 1.1.1.2). Catalysed by alcohol dehydrogenase (NADP+): CJJ81176_1533.
  5-Phosphoribosylamine <=> 5-Phospho-alpha-D-ribose 1-diphosphate. 5-Phosphoribosylamine + Diphosphate + L-Glutamate <=> L-Glutamine + 5-Phospho-alpha-D-ribose 1-diphosphate + H2O (R01072, EC 2.4.2.14). Catalysed by amidophosphoribosyltransferase: purF (CJJ81176_0227).
  L-Leucine <=> 4-Methyl-2-oxopentanoate. L-Leucine + 2-Oxoglutarate <=> 4-Methyl-2-oxopentanoate + L-Glutamate (R01090, EC 2.6.1.42). Catalysed by branched-chain amino acid aminotransferase: ilvE.
  Apo-[acyl-carrier protein] <=> Acyl-carrier protein. CoA + Apo-[acyl-carrier protein] <=> Adenosine 3',5'-bisphosphate + Acyl-carrier protein (R01625, EC 2.7.8.7). Catalysed by holo-[acyl-carrier protein] synthase: acpS (CJJ81176_1408).
  N-Acetylornithine <=> N-Acetyl-L-glutamate 5-semialdehyde. N-Acetylornithine + 2-Oxoglutarate <=> N-Acetyl-L-glutamate 5-semialdehyde + L-Glutamate (R02283, EC 2.6.1.11). Catalysed by acetylornithine/N-succinyldiaminopimelate aminotransferase: argD (CJJ81176_0252).
  5-Phosphoribosylamine <=> 5'-Phosphoribosylglycinamide. ATP + 5-Phosphoribosylamine + Glycine <=> ADP + Orthophosphate + 5'-Phosphoribosylglycinamide (R04144, EC 6.3.4.13). Catalysed by phosphoribosylamine---glycine ligase: purD (CJJ81176_1266).
  5'-Phosphoribosylglycinamide <=> 5'-Phosphoribosyl-N-formylglycinamide. 10-Formyltetrahydrofolate + 5'-Phosphoribosylglycinamide <=> Tetrahydrofolate + 5'-Phosphoribosyl-N-formylglycinamide (R04325, EC 2.1.2.2). Catalysed by phosphoribosylglycinamide formyltransferase 1: purN (CJJ81176_0218).
  5'-Phosphoribosyl-N-formylglycinamide <=> 2-(Formamido)-N1-(5'-phosphoribosyl)acetamidine. ATP + 5'-Phosphoribosyl-N-formylglycinamide + L-Glutamine + H2O <=> ADP + Orthophosphate + 2-(Formamido)-N1-(5'-phosphoribosyl)acetamidine + L-Glutamate (R04463, EC 6.3.5.3). Catalysed by phosphoribosylformylglycinamidine synthase subunit PurS: purS (CJJ81176_0541); phosphoribosylformylglycinamidine synthase subunit PurQ / glutaminase: purQ; phosphoribosylformylglycinamidine synthase subunit PurL: purL (CJJ81176_0978).
  2-(Formamido)-N1-(5'-phosphoribosyl)acetamidine <=> Aminoimidazole ribotide. ATP + 2-(Formamido)-N1-(5'-phosphoribosyl)acetamidine <=> ADP + Orthophosphate + Aminoimidazole ribotide (R04208, EC 6.3.3.1). Catalysed by phosphoribosylformylglycinamidine cyclo-ligase: purM (CJJ81176_1514).
  5-Carboxyamino-1-(5-phospho-D-ribosyl)imidazole <=> 1-(5-Phospho-D-ribosyl)-5-amino-4-imidazolecarboxylate (R07405, EC 5.4.99.18). Catalysed by 5-(carboxyamino)imidazole ribonucleotide mutase: purE (CJJ81176_0725).
  1-(5-Phospho-D-ribosyl)-5-amino-4-imidazolecarboxylate <=> 1-(5'-Phosphoribosyl)-5-amino-4-(N-succinocarboxamide)-imidazole. ATP + 1-(5-Phospho-D-ribosyl)-5-amino-4-imidazolecarboxylate + L-Aspartate <=> ADP + Orthophosphate + 1-(5'-Phosphoribosyl)-5-amino-4-(N-succinocarboxamide)-imidazole (R04591, EC 6.3.2.6). Catalysed by phosphoribosylaminoimidazole-succinocarboxamide synthase: purC (CJJ81176_0540).
  1-(5'-Phosphoribosyl)-5-amino-4-(N-succinocarboxamide)-imidazole <=> 1-(5'-Phosphoribosyl)-5-amino-4-imidazolecarboxamide. 1-(5'-Phosphoribosyl)-5-amino-4-(N-succinocarboxamide)-imidazole <=> Fumarate + 1-(5'-Phosphoribosyl)-5-amino-4-imidazolecarboxamide (R04559, EC 4.3.2.2). Catalysed by adenylosuccinate lyase: purB-1 (CJJ81176_0050).
  1-(5'-Phosphoribosyl)-5-amino-4-imidazolecarboxamide <=> 1-(5'-Phosphoribosyl)-5-formamido-4-imidazolecarboxamide. 10-Formyltetrahydrofolate + 1-(5'-Phosphoribosyl)-5-amino-4-imidazolecarboxamide <=> Tetrahydrofolate + 1-(5'-Phosphoribosyl)-5-formamido-4-imidazolecarboxamide (R04560, EC 2.1.2.3). Catalysed by phosphoribosylaminoimidazolecarboxamide formyltransferase / IMP cyclohydrolase: purH.
  2-Octaprenyl-6-methoxy-1,4-benzoquinone <=> 2-Octaprenyl-3-methyl-6-methoxy-1,4-benzoquinone. 2-Octaprenyl-6-methoxy-1,4-benzoquinone + S-Adenosyl-L-methionine <=> 2-Octaprenyl-3-methyl-6-methoxy-1,4-benzoquinone + S-Adenosyl-L-homocysteine (R04990). Catalysed by demethylmenaquinone methyltransferase / 2-methoxy-6-polyprenyl-1,4-benzoquinol methylase: ubiE.
  UDP-glucose <=> D-Glucose 1-phosphate. UTP + D-Glucose 1-phosphate <=> Diphosphate + UDP-glucose (R00289, EC 2.7.7.9). Catalysed by UTP--glucose-1-phosphate uridylyltransferase: galU (CJJ81176_1521).

[Other genes on the map]
  plsX (CJJ81176_0351): fatty acid/phospholipid synthesis protein PlsX [K03621; EC 2.3.1.274]
  CJJ81176_0971: hydrolase, carbon-nitrogen family [K12251; EC 3.5.1.53]

[Modules complete in this genome]
  Valine/isoleucine biosynthesis, pyruvate => valine / 2-oxobutanoate => isoleucine (M00019)
  Cysteine biosynthesis, serine => cysteine (M00021)
  Shikimate pathway, phosphoenolpyruvate + erythrose-4P => chorismate (M00022)
  Tryptophan biosynthesis, chorismate => tryptophan (M00023)
  Histidine biosynthesis, PRPP => histidine (M00026)
  Threonine biosynthesis, aspartate => homoserine => threonine (M00018)
  Heme biosynthesis, plants and bacteria, glutamate => heme (M00121)
  Leucine biosynthesis, 2-oxoisovalerate => 2-oxoisocaproate (M00432)

[Related pathways]
  Glycolysis / Gluconeogenesis; Citrate cycle (TCA cycle); Pentose phosphate pathway; Ubiquinone and other terpenoid-quinone biosynthesis; Arginine biosynthesis; Purine metabolism; Alanine, aspartate and glutamate metabolism; Glycine, serine and threonine metabolism; Monobactam biosynthesis; Cysteine and methionine metabolism; Valine, leucine and isoleucine degradation; Valine, leucine and isoleucine biosynthesis; Lysine biosynthesis; Carbapenem biosynthesis; Histidine metabolism; Tryptophan metabolism; Phenylalanine, tyrosine and tryptophan biosynthesis; Novobiocin biosynthesis; Cyanoamino acid metabolism; Starch and sucrose metabolism; Streptomycin biosynthesis; Glycerophospholipid metabolism; alpha-Linolenic acid metabolism; Glyoxylate and dicarboxylate metabolism; Butanoate metabolism; Riboflavin metabolism; Pantothenate and CoA biosynthesis; Porphyrin metabolism; Terpenoid backbone biosynthesis; Biosynthesis of various plant secondary metabolites
